Nucleotides and nucleic acids in an organism or community that the file does not name
Subsystem of LC1_DRAFT (liandut/iAL1080_ModelQCer), a genome-scale metabolic model of an organism or community that the file does not name. It holds 5 reactions and 2 genes.
The model file names no subsystems; reactions are grouped by the subsystem or pathway that their identifiers have in BiGG, VMH, KEGG or MetaCyc, so a group may be only a fragment of its pathway.

- 3 AMP + H2O <=> Adenosine + Phosphate in the cytosol. 3  nucleotidase  3  AMP (EC 3.1.3.6), encoded by EHJ93984_1.
- 3 UMP + H2O <=> Phosphate + Uridine in the cytosol. 3  nucleotidase  3  UMP (EC 3.1.3.6), encoded by EHJ93984_1.
- 3 CMP + H2O <=> Cytidine + Phosphate in the cytosol. 3  nucleotidase  3  cMP (EC 3.1.3.6), encoded by EHJ93984_1.
- Guanosine 3 phosphate + H2O <=> Guanosine + Phosphate in the cytosol. 3  nucleotidase  guanosine 3  phosphate (EC 3.1.3.6), encoded by EHJ93984_1.
- 2 H2O + O2 + Urate => Allantoin + CO2 + Hydrogen peroxide in the cytosol. Uricase (EC 1.7.3.3), encoded by EHJ92867_1.

Genes: EHJ93984_1, EHJ92867_1